One subsystem of AGORA2 Escherichia coli KTE79, a genome-scale metabolic model of Escherichia coli KTE79, version 2.01: 4 reactions and 9 genes.

- Geranyl diphosphate + H2O <=> (3R)-Linalool + Diphosphate in the cytosol. geranyl-diphosphate diphosphate-lyase [(3R)-linalool-forming], encoded by WP_000424181.1 or A1UU_RS07975.
- H2O + NAD+ + trans-Citral <=> Geranic acid + 2 H+ + NADH in the cytosol. geranial:NAD+ oxidoreductase, encoded by WP_001289165.1 or WP_000799956.1 or A1UU_RS17825.
- 3-Hydroxy-5-methylhex-4-enoyl-CoA + NAD+ <=> 5-Methyl-3-oxo-4-hexenoyl-CoA + H+ + NADH in the cytosol. 3-hydroxy-5-methylhex-4-enoyl-CoA:NAD+ oxidoreductase, encoded by A1UU_RS15540 or A1UU_RS01175.
- 3-Hydroxy-3-(4-methylpent-3-en-1-yl)glutaryl-CoA <=> 7-Methyl-3-oxo-6-octenoyl-CoA + Acetate in the cytosol. 3-hydroxy-3-(4-methylpent-3-en-1-yl)glutaryl-CoA acetate-lyase, encoded by A1UU_RS18750 or WP_000224714.1.

Genes: WP_000424181.1, A1UU_RS07975, WP_001289165.1, WP_000799956.1, A1UU_RS17825, A1UU_RS15540, A1UU_RS01175, A1UU_RS18750, WP_000224714.1

Subsystem: Geraniol degradation